bin92.mdl (vicru93/Community-scale-metabolic-modelling-in-AD): Propanoate metabolism
Organism: an organism or community that the file does not name
4 reactions and 7 genes.
The model file names no subsystems; reactions are grouped by the subsystem or pathway that their identifiers have in BiGG, VMH, KEGG or MetaCyc, so a group may be only a fragment of its pathway.

1. propanoyl-CoA:phosphate propanoyltransferase (rxn00670_c0), EC 2.3.1.222, 2.3.1.-, 2.3.1.8
   Phosphate + Propionyl-CoA ⇌ CoA + Propionyl phosphate  (cytosol)
   Genes: bin92.fa_assembly.RAST.CDS.1290

2. Propane-1,2-diol:NAD+ oxidoreductase (rxn01615_c0), EC 1.1.1.77
   NAD + 1,2-Propanediol ⇌ NADH + H+ + L-Lactaldehyde  (cytosol)
   Genes: bin92.fa_assembly.RAST.CDS.954 and bin92.fa_assembly.RAST.CDS.954_mRNA

3. (2S,3R)-3-Hydroxybutane-1,2,3-tricarboxylate hydro-lyase (rxn03061_c0), EC 4.2.1.99
   Methylisocitrate ⇌ H2O + cis-2-Methylaconitate  (cytosol)
   Genes: bin92.fa_assembly.RAST.CDS.1081

4. Propane-1,3-diol:NAD+ 1-oxidoreductase (rxn01710_c0), EC 1.1.1.1, 1.1.1.202
   NADH + H+ + Propanal ⇌ NAD + Optal  (cytosol)
   Genes: bin92.fa_assembly.RAST.CDS.386 and bin92.fa_assembly.RAST.CDS.1146 and bin92.fa_assembly.RAST.CDS.1146_mRNA

Genes: bin92.fa_assembly.RAST.CDS.1290, bin92.fa_assembly.RAST.CDS.954, bin92.fa_assembly.RAST.CDS.954_mRNA, bin92.fa_assembly.RAST.CDS.1081, bin92.fa_assembly.RAST.CDS.386, bin92.fa_assembly.RAST.CDS.1146, bin92.fa_assembly.RAST.CDS.1146_mRNA